Xylene degradation in Staphylococcus aureus subsp. aureus T0131
Subsystem of 1006543.3 (emmamglass/PATHGENN), a genome-scale metabolic model of Staphylococcus aureus subsp. aureus T0131. It holds 3 reactions and 3 genes.
The model file names no subsystems; reactions are grouped by the subsystem or pathway that their identifiers have in BiGG, VMH, KEGG or MetaCyc, so a group may be only a fragment of its pathway.
Identifiers like sac:SACOL1207 are KEGG genes, often of other species, which seem to stand in for this genome's matching genes.

reaction | equation | compartment | EC | gene rule | PMID
4-Methylcatechol:oxygen 2,3-oxidoreductase(decyclizing) | 4-Methylcatechol + O2 => 2-Hydroxy-5-methyl-cis,cis-muconic semialdehyde + H+ | cytosol | 1.13.11.2 | sac:SACOL1207 or sac:SACOL2533 | -
3-Methylcatechol:oxygen 2,3-oxidoreductase(decyclizing) | 3-Methylcatechol + O2 => 2-Hydroxy-6-oxo-hept-2,4-dienoate + H+ | cytosol | 1.13.11.2 | sac:SACOL1207 or sac:SACOL2533 | -
2-Hydroxy-5-Methyl-Cis,Cis-Muconate 2-Oxo-5-Methyl-Cis-Muconate Isomerase | 2-Hydroxy-5-methyl-cis,cis-muconate <=> 2-Oxo-5-methyl-cis-muconate | cytosol | 5.3.2.- | sau:SAS044 | -

Genes: sac:SACOL1207, sac:SACOL2533, sau:SAS044